Path2Models BMID000000140801: Peptidoglycan biosynthesis
Organism: Nitratiruptor sp. (strain SB155-2)
13 reactions and 18 genes.
The model assigns no subsystems; reactions are grouped by the KEGG pathway of their KEGG reaction, so a group may be only a fragment of its pathway. Arrows are two-way because the pipeline did not curate directions.

1. UDP-N-acetylmuramoyl-L-alanyl-D-glutamyl-meso-2,6-diaminoheptanedioate:D-alanyl-D-alanine ligase(ADP-forming), EC 6.3.2.10, 6.3.2.15
   H(+) + UDP-N-acetylmuramoyl-L-alanyl-D-glutamyl-6-carboxy-L-lysyl-D-alanyl-D-alanine + ADP + phosphate <=> UDP-N-acetylmuramoyl-L-alanyl-D-gamma-glutamyl-meso-2,6-diaminoheptanedioate(4-) + ATP + D-alanyl-D-alanine  (intracellular)
   Genes: NIS_1093 or MetaCyc_GHA5_1132_MONOMER

2. D-alanine:D-alanine ligase (ADP-forming), EC 6.3.2.4
   H(+) + D-alanyl-D-alanine + ADP + phosphate <=> 2 D-alanine zwitterion + ATP  (intracellular)
   Genes: NIS_1097 or MetaCyc_GHA5_1136_MONOMER

3. UDP-N-acetylmuramoyl-L-alanyl-D-glutamyl-L-lysine:alanyl-D-alanine ligase (ADP-forming), EC 6.3.2.10
   H(+) + ADP + UDP-N-acetyl-alpha-D-muramoyl-L-alanyl-gamma-D-glutamyl-L-lysyl-D-alanyl-D-alanine + phosphate <=> ATP + D-alanyl-D-alanine + UDP-N-acetylmuramoyl-L-alanyl-D-gamma-glutamyl-L-lysine(3-)  (intracellular)
   Genes: NIS_1093

4. UDP-N-acetylmuramoyl-L-alanyl-D-glutamate:(L)-meso-2,6-diaminoheptanedioate gamma-ligase (ADP-forming), EC 6.3.2.13
   H(+) + UDP-N-acetylmuramoyl-L-alanyl-D-gamma-glutamyl-meso-2,6-diaminoheptanedioate(4-) + ADP + phosphate <=> ATP + meso-2,6-diaminopimelic acid dizwitterion + UDP-N-acetylmuramoyl-L-alanyl-D-glutamate(4-)  (intracellular)
   Genes: NIS_0253 or MetaCyc_GHA5_265_MONOMER

5. UDP-N-acetylmuramoyl-L-alanine:D-glutamate ligase(ADP-forming), EC 6.3.2.9
   H(+) + ADP + phosphate + UDP-N-acetylmuramoyl-L-alanyl-D-glutamate(4-) <=> UDP-N-acetylmuramoyl-L-alaninate(3-) + ATP + D-glutamate  (intracellular)
   Genes: NIS_0311 or MetaCyc_GHA5_331_MONOMER

6. UDP-N-acetylmuramate:L-alanine ligase (ADP-forming), EC 6.3.2.8
   H(+) + UDP-N-acetylmuramoyl-L-alaninate(3-) + ADP + phosphate <=> ATP + L-alanine zwitterion + UDP-N-acetyl-alpha-D-muramate  (intracellular)
   Genes: NIS_1266 or MetaCyc_GHA5_1306_MONOMER

7. UDP-N-acetylmuramate:NADP+ oxidoreductase, EC 1.1.1.158
   H(+) + NADH(2-) + UDP-N-acetyl-3-O-(1-carboxylatovinyl)-alpha-D-glucosamine <=> UDP-N-acetyl-alpha-D-muramate + NAD(+)  (intracellular)
   Genes: NIS_1661

8. UDP-N-acetylmuramate:NADP+ oxidoreductase, EC 1.1.1.158
   H(+) + UDP-N-acetyl-3-O-(1-carboxylatovinyl)-alpha-D-glucosamine + NADPH <=> NADP(+) + UDP-N-acetyl-alpha-D-muramate  (intracellular)
   Genes: NIS_1661 or MetaCyc_GHA5_1706_MONOMER

9. UDP-N-acetyl-D-glucosamine:N-acetyl-alpha-D-muramyl(oyl-L-Ala-gamma-D-Glu-L-Lys-D-Ala-D-Ala)-diphosphoundecaprenol 4-beta-N-acetylglucosaminlytransferase, EC 2.4.1.227
   H(+) + undecaprenyldiphosphonato-N-acetyl-(N-acetylglucosaminyl)muramoyl-L-alanyl-gamma-D-glutamyl-L-lysyl-D-alanyl-D-alanine + UDP <=> undecaprenyldiphosphonato-N-acetylmuramoyl-L-alanyl-D-gamma-glutamyl-L-lysyl-D-alanyl-D-alanine + UDP-N-acetyl-alpha-D-glucosamine(2-)  (intracellular)
   Genes: NIS_1531 or MetaCyc_GHA5_1576_MONOMER

10. UDPMurAc(oyl-L-Ala-D-gamma-Glu-L-Lys-D-Ala-D-Ala):undecaprenyl-phosphate phospho-N-acetylmuramoyl-pentapeptide-transferase, EC 2.7.8.13
   undecaprenyldiphosphonato-N-acetylmuramoyl-L-alanyl-D-gamma-glutamyl-L-lysyl-D-alanyl-D-alanine + UMP(2-) <=> UDP-N-acetyl-alpha-D-muramoyl-L-alanyl-gamma-D-glutamyl-L-lysyl-D-alanyl-D-alanine + ditrans,octacis-undecaprenyl phosphate  (intracellular)
   Genes: NIS_0312

11. UDP-N-acetylmuramoyl-L-alanyl-gamma-D-glutamyl-meso-2,6-diaminopimeloyl-D-alanyl-D-alanine:undecaprenyl-phosphate phospho-N-acetylmuramoyl-pentapeptide-transferase, EC 2.7.8.13
   UDP-N-acetylmuramoyl-L-alanyl-D-glutamyl-6-carboxy-L-lysyl-D-alanyl-D-alanine + ditrans,octacis-undecaprenyl phosphate <=> N-acetylmuramoyl-L-alanyl-D-glutamyl-meso-2,6-diaminopimelyl-D-alanyl-D-alanine-diphosphoundecaprenol + UMP(2-)  (intracellular)
   Genes: NIS_0312 or MetaCyc_GHA5_332_MONOMER

12. UDP-N-acetyl-D-glucosamine:undecaprenyl-diphospho-N-acetylmuramoyl-L-alanyl-gamma-D-glutamyl-meso-2,6-diaminopimeloyl-D-alanyl-D-alanine 4-beta-N-acetylglucosaminlytransferase, EC 2.4.1.227
   H(+) + N-acetylmuramoyl-L-alanyl-D-glutamyl-meso-2,6-diaminopimelyl-D-alanyl-D-alanine-diphosphoundecaprenyl-N-acetylglucosamine + UDP <=> N-acetylmuramoyl-L-alanyl-D-glutamyl-meso-2,6-diaminopimelyl-D-alanyl-D-alanine-diphosphoundecaprenol + UDP-N-acetyl-alpha-D-glucosamine(2-)  (intracellular)
   Genes: NIS_1531 or MetaCyc_GHA5_1576_MONOMER

13. Phosphoenolpyruvate:UDP-N-acetyl-D-glucosamine 1-carboxyvinyl-transferase, EC 2.5.1.7
   UDP-N-acetyl-alpha-D-glucosamine(2-) + phosphoenolpyruvate <=> UDP-N-acetyl-3-O-(1-carboxylatovinyl)-alpha-D-glucosamine + phosphate  (intracellular)
   Genes: NIS_0957 or MetaCyc_GHA5_996_MONOMER

Genes: NIS_1093, MetaCyc_GHA5_1132_MONOMER, NIS_0253, MetaCyc_GHA5_265_MONOMER, NIS_1266, MetaCyc_GHA5_1306_MONOMER, NIS_0311, MetaCyc_GHA5_331_MONOMER, NIS_1097, MetaCyc_GHA5_1136_MONOMER, NIS_0957, MetaCyc_GHA5_996_MONOMER, NIS_1661, MetaCyc_GHA5_1706_MONOMER, NIS_1531, MetaCyc_GHA5_1576_MONOMER, NIS_0312, MetaCyc_GHA5_332_MONOMER